De Novo Triacylglycerol Biosynthesis TG(20:3(8Z,11Z,14Z)/20:2(11Z,14Z)/18:3(9Z,12Z,15Z)) (SMP0035098, PW036000)

Organism: Homo sapiens
Category: Metabolic

Description
A triglyceride (TG, triacylglycerol, TAG, or triacylglyceride) is an ester derived from glycerol and three fatty acids. Triglycerides are the main constituents of body fat in humans and other animals, as well as vegetable fat. They are also present in the blood to enable the bidirectional transference of adipose fat and blood glucose from the liver, and are a major component of human skin oils. (Wikipedia) De novo biosynthesis of triglycerides is also known as the phosphatidic acid pathway, and it is mainly associated with the liver and adipose tissue. All membrane-localized enzymes are coloured dark green in the image. First, dihydroxyacetone phosphate (or glycerone phosphate) from glycolysis is used by the cytosolic enzyme glycerol-3-phosphate dehydrogenase [NAD(+)] to synthesize sn-glycerol 3-phosphate. Second, the mitochondrial outer membrane enzyme glycerol-3-phosphate acyltransferase esterifies an acyl-group to the sn-1 position of sn-glycerol 3-phosphate to form 1-acyl-sn-glycerol 3-phosphate (lysophosphatidic acid or LPA). The next three steps are localized to the endoplasmic reticulum membrane. The enzyme 1-acyl-sn-glycerol-3-phosphate acyltransferase converts LPA into phosphatidic acid (1,2-diacyl-sn-glycerol 3-phosphate) by esterifying an acyl-group to the sn-2 position of the glycerol backbone. Next, magnesium-dependent phosphatidate phosphatase catalyzes the conversion of phosphatidic acid into diacylglycerol. Last, the enzyme diacylglycerol O-acyltransferase synthesizes triacylglycerol from diacylglycerol and a fatty acyl-CoA.

Reactions
1. NADH + Dihydroxyacetone phosphate + Hydrogen Ion => NAD + Glycerol 3-phosphate; catalysed by Glycerol-3-phosphate dehydrogenase [NAD(+)], cytoplasmic (GPD1)
2. Dihomo-gamma-Linolenoyl-CoA + Glycerol 3-phosphate => Coenzyme A + LPA(20:3(8Z,11Z,14Z)/0:0); catalysed by Glycerol-3-phosphate acyltransferase 1, mitochondrial (GPAM)
3. Eicosadienoyl-CoA + LPA(20:3(8Z,11Z,14Z)/0:0) => Coenzyme A + PA(20:3(8Z,11Z,14Z)/20:2(11Z,14Z)); catalysed by 1-acyl-sn-glycerol-3-phosphate acyltransferase alpha (AGPAT1)
4. Water + PA(20:3(8Z,11Z,14Z)/20:2(11Z,14Z)) => Phosphate + DG(20:3(8Z,11Z,14Z)/20:2(11Z,14Z)/0:0); catalysed by Phosphatidate phosphatase LPIN1 (LPIN1)
5. alpha-Linolenoyl-CoA + DG(20:3(8Z,11Z,14Z)/20:2(11Z,14Z)/0:0) => Coenzyme A + TG(20:3(8Z,11Z,14Z)/20:2(11Z,14Z)/18:3(9Z,12Z,15Z)); catalysed by Diacylglycerol O-acyltransferase 1 (DGAT1)

Linked pathways
Glycolysis via Dihydroxyacetone phosphate

Proteins
Glycerol-3-phosphate acyltransferase 1, mitochondrial (GPAM, Q9HCL2); Glycerol-3-phosphate dehydrogenase [NAD(+)], cytoplasmic (GPD1, P21695); 1-acyl-sn-glycerol-3-phosphate acyltransferase alpha (AGPAT1, Q99943); Diacylglycerol O-acyltransferase 1 (DGAT1, O75907); Phosphatidate phosphatase LPIN1 (LPIN1, Q14693)

Metabolites
Coenzyme A; DG(20:3(8Z,11Z,14Z)/20:2(11Z,14Z)/0:0); Dihomo-gamma-Linolenoyl-CoA; Dihydroxyacetone phosphate; Eicosadienoyl-CoA; Glycerol 3-phosphate; Hydrogen Ion; LPA(20:3(8Z,11Z,14Z)/0:0); NAD; NADH; PA(20:3(8Z,11Z,14Z)/20:2(11Z,14Z)); Phosphate; TG(20:3(8Z,11Z,14Z)/20:2(11Z,14Z)/18:3(9Z,12Z,15Z)); Water; alpha-Linolenoyl-CoA

References
PMID 18238778, PMID 21873652, PMID 16214399, PMID 8944226, PMID 24549054, PMID 7772607, PMID 14702039, PMID 17974005